# Pyruvate metabolism - Mycoplasma mycoides subsp. mycoides SC PG1
KEGG pathway mmy00620
Organism: Mycoplasma mycoides subsp. mycoides SC PG1 (Prokaryotes > Bacteria > Mycoplasmatota > Mycoplasma)
Projected from a reference pathway through KEGG orthologs, so not all of it need apply to this organism.
Class: Metabolism > Carbohydrate metabolism

Pyruvate oxidation, pyruvate => acetyl-CoA (module M00307, complete in this genome)
1. Pyruvate + Thiamin diphosphate => 2-(alpha-Hydroxyethyl)thiamine diphosphate. Pyruvate + Thiamin diphosphate <=> 2-(alpha-Hydroxyethyl)thiamine diphosphate + CO2 (R00014, EC 1.2.4.1). Catalysed by pyruvate dehydrogenase E1 component subunit alpha: pdhA (MSC_0265); pyruvate dehydrogenase E1 component subunit beta: pdhB (MSC_0266).
2. 2-(alpha-Hydroxyethyl)thiamine diphosphate + Enzyme N6-(lipoyl)lysine <=> [Dihydrolipoyllysine-residue acetyltransferase] S-acetyldihydrolipoyllysine + Thiamin diphosphate (R03270, EC 1.2.4.1). Catalysed by pyruvate dehydrogenase E1 component subunit alpha: pdhA; pyruvate dehydrogenase E1 component subunit beta: pdhB.
3. [Dihydrolipoyllysine-residue acetyltransferase] S-acetyldihydrolipoyllysine <=> Acetyl-CoA + Enzyme N6-(dihydrolipoyl)lysine. Acetyl-CoA + Enzyme N6-(dihydrolipoyl)lysine <=> CoA + [Dihydrolipoyllysine-residue acetyltransferase] S-acetyldihydrolipoyllysine (R02569, EC 2.3.1.12). Catalysed by pyruvate dehydrogenase E2 component (dihydrolipoyllysine-residue acetyltransferase): pdhC (MSC_0267).
  Alternative to steps 1-3: Pyruvate => Acetyl-CoA. Pyruvate + CoA + NAD+ <=> Acetyl-CoA + CO2 + NADH + H+ (R00209, EC 1.2.1.104). Catalysed by pyruvate dehydrogenase E1 component subunit alpha: pdhA; pyruvate dehydrogenase E1 component subunit beta: pdhB; dihydrolipoyl dehydrogenase: pdhD (MSC_0268), pdhD (MSC_0544); pyruvate dehydrogenase E2 component (dihydrolipoyllysine-residue acetyltransferase): pdhC.
4. Enzyme N6-(dihydrolipoyl)lysine <=> Enzyme N6-(lipoyl)lysine. Enzyme N6-(dihydrolipoyl)lysine + NAD+ <=> Enzyme N6-(lipoyl)lysine + NADH + H+ (R07618, EC 1.8.1.4). Catalysed by dihydrolipoyl dehydrogenase: pdhD.

Phosphate acetyltransferase-acetate kinase pathway, acetyl-CoA => acetate (module M00579, complete in this genome)
1. Acetyl-CoA <=> Acetyl phosphate. Acetyl-CoA + Orthophosphate <=> CoA + Acetyl phosphate (R00230, EC 2.3.1.8). Catalysed by phosphate acetyltransferase: pta (MSC_0269).
2. Acetyl phosphate <=> Acetate. ATP + Acetate <=> ADP + Acetyl phosphate (R00315, EC 2.7.2.1). Catalysed by acetate kinase: ackA (MSC_0270).

Further reactions
  Phosphoenolpyruvate => Pyruvate. ATP + Pyruvate <=> ADP + Phosphoenolpyruvate (R00200, EC 2.7.1.40). Catalysed by pyruvate kinase: pyk (MSC_0261).
  Phosphoenolpyruvate => Pyruvate. Nucleoside triphosphate + Pyruvate <=> NDP + Phosphoenolpyruvate (R02320, EC 2.7.1.40). Catalysed by pyruvate kinase: pyk.
  (S)-Lactate <=> Pyruvate. (S)-Lactate + NAD+ <=> Pyruvate + NADH + H+ (R00703, EC 1.1.1.27). Catalysed by L-lactate dehydrogenase: ldh (MSC_0532).

Modules complete in this genome
  Phosphate acetyltransferase-acetate kinase pathway, acetyl-CoA => acetate (M00579)
  Pyruvate oxidation, pyruvate => acetyl-CoA (M00307)
